Selenoamino acid metabolism in Lactobacillus paracasei LC2W
Subsystem of AGORA2 Lactobacillus paracasei LC2W, a genome-scale metabolic model of Lactobacillus paracasei LC2W, version 2.01. It holds 4 reactions and 6 genes.
Reactions are grouped by the subsystem they have in other AGORA2 strains.

1. Cystathionine Gamma-Lyase, EC 4.4.1.1
   Water + selenomethionine ⇌ 2-Oxobutanoate + Methaneselenol + Ammonium  (cytoplasm)
   Genes: 999378.3.3069.peg or 999378.3.653.peg
   KEGG R04770

2. Se-Adenosylselenohomocysteine Hydrolase, EC 3.3.1.1
   Water + Se-Adenosylselenohomocysteine → Adenosine + Selenohomocysteine  (cytoplasm)
   Genes: LC2W_RS14180
   MetaNetX MNXR4794

3. Selanocystathionine Beta-Synthase, EC 4.2.1.22
   Selenohomocysteine + L-serine → Water + Selenocystathionine  (cytoplasm)
   Genes: LC2W_RS15075
   MetaNetX MNXR4803

4. selenocysteine synthase, EC 2.9.1.1
   Selenophosphate + L-Seryl-tRNA(Sec) → proton + hydrogenphosphate + L-Selenocysteinyl-tRNA(Sec)  (cytoplasm)
   Genes: LC2W_RS09055 or LC2W_RS05595